One subsystem of ModelinRefCondition_5g2oxpt (SystemsBioinformatics/cbmpy), a genome-scale metabolic model of an organism or community that the file does not name: 7 reactions.
The model file names no subsystems; reactions are grouped by the subsystem or pathway that their identifiers have in BiGG, VMH, KEGG or MetaCyc, so a group may be only a fragment of its pathway.

1. 1,4-dihydroxy-2-naphthoate phytyltransferase
   2 Oxidized ferredoxin + Phytyl diphosphate + 1,4-Dihydroxy-2-naphthoate => H+ + CO2 + Diphosphate + 2 Reduced ferredoxin + Demethylphylloquinone  (cytosol)

2. homogenitisate phytyltransferase, EC 2.5.1.115
   H+ + Homogentisate + Phytyl diphosphate => CO2 + Diphosphate + 2-Methyl-6-phytylquinol  (cytosol)

3. tocopherol cyclase (d), EC 5.5.1.24
   2-Methyl-6-phytylquinol => delta-Tocopherol  (cytosol)

4. tocopherol O-methyltransferase(2), EC 2.1.1.95
   S-Adenosyl-L-methionine + delta-Tocopherol <=> H+ + S-Adenosyl-L-homocysteine + beta-Tocopherol  (cytosol)

5. 2-methyl-6-phytylbenzoquinone methyltransferase, EC 2.1.1.295
   S-Adenosyl-L-methionine + 2-Methyl-6-phytylquinol <=> H+ + S-Adenosyl-L-homocysteine + 2,3-Dimethyl-5-phytylquinol  (cytosol)

6. tocopherol cyclase (g), EC 5.5.1.24
   2,3-Dimethyl-5-phytylquinol <=> gamma-Tocopherol  (cytosol)

7. tocopherol O-methyltransferase, EC 2.1.1.95
   S-Adenosyl-L-methionine + gamma-Tocopherol <=> H+ + S-Adenosyl-L-homocysteine + alpha-Tocopherol  (cytosol)

Subsystem: Ubiquinone and other pterpenoids biosynthesis